One subsystem of L_lactis_3A (DriesClose/Validation-PaRMMoSaHN), a genome-scale metabolic model of an organism or community that the file does not name: 3 reactions and 2 genes.

- ATP + Nicotinamide ribonucleotide ⇌ PPi + NAD in the cytosol. ATP:nicotinamide-nucleotide adenylyltransferase (EC 2.7.7.18), encoded by EABAIN_05880.
- ATP + Nicotinate ribonucleotide ⇌ PPi + Deamido-NAD in the cytosol. ATP:nicotinamide-nucleotide adenylyltransferase (EC 2.7.7.18), encoded by EABAIN_05880.
- ATP + NH3 + Deamido-NAD → PPi + 2 H+ + NAD + AMP in the cytosol. deamido-NAD+:ammonia ligase (AMP-forming) (EC 6.3.1.5), encoded by EABAIN_05900.

Genes: EABAIN_05880, EABAIN_05900

Subsystem: NAD de novo biosynthesis III